One subsystem of AGORA2 Streptococcus infantarius subsp infantarius ATCC BAA 102, a genome-scale metabolic model of Streptococcus infantarius subsp infantarius ATCC BAA 102, version 2.01: 8 reactions and 9 genes.

reaction | equation | compartment | EC | gene rule | PMID
Erythrose 4-phosphate dehydrogenase | D-Erythrose 4-phosphate + Water + Nicotinamide adenine dinucleotide <-> 4-Phospho-D-erythronate + 2 proton + Nicotinamide adenine dinucleotide - reduced | cytosol | 1.2.1.72 | 471872.6.847.peg | -
Erythronate 4-phosphate (4per) dehydrogenase | 4-Phospho-D-erythronate + Nicotinamide adenine dinucleotide <-> proton + Nicotinamide adenine dinucleotide - reduced + 2-Oxo-3-hydroxy-4-phosphobutanoate | cytosol | 1.1.1.290 | 471872.6.1310_4.peg or 471872.6.1657_4.peg | -
O-Phospho-4-hydroxy-L-threonine:2-oxoglutarate aminotransferase | L-glutamate + 2-Oxo-3-hydroxy-4-phosphobutanoate <-> 2-Oxoglutarate + O-Phospho-4-hydroxy-L-threonine | cytosol | 2.6.1.52 | 471872.6.1658.peg | -
4-Hydroxy-L-threonine synthase | Water + O-Phospho-4-hydroxy-L-threonine -> 4-Hydroxy-L-threonine + hydrogenphosphate | cytosol | 4.2.3.1 | 471872.6.peg.343 | -
Pyridoxine biosynthesis glutamine amidotransferase | Glyceraldehyde 3-phosphate + L-glutamine + D-ribulose 5-phosphate(2-) -> L-glutamate + 3 Water + proton + hydrogenphosphate + Pyridoxal 5-phosphate | cytosol | 2.4.2.- | 471872.6.peg.1140 and 471872.6.peg.1141 | -
Pyridoxamine Kinase | ATP + Pyridoxamine -> ADP + proton + Pyridoxamine 5-phosphate | cytosol | 2.7.1.35 | 471872.6.peg.1076 | -
Pyridoxal Kinase | ATP + Pyridoxal -> ADP + proton + Pyridoxal 5-phosphate | cytosol | 2.7.1.35 | 471872.6.1076_11.peg | -
Pyridoxine Kinase | ATP + Pyridoxine -> ADP + proton + Pyridoxine 5-phosphate | cytosol | 2.7.1.35 | 471872.6.peg.1076 | -

Genes: 471872.6.peg.343, 471872.6.847.peg, 471872.6.1658.peg, 471872.6.1310_4.peg, 471872.6.1657_4.peg, 471872.6.peg.1140, 471872.6.peg.1141, 471872.6.peg.1076, 471872.6.1076_11.peg

Subsystem: Vitamin B6 metabolism